One subsystem of Path2Models BMID000000142077, a genome-scale metabolic model of Clostridium saccharoperbutylacetonicum N1-4(HMT): 11 reactions and 11 genes.
The model assigns no subsystems; reactions are grouped by the KEGG pathway of their KEGG reaction, so a group may be only a fragment of its pathway. Arrows are two-way because the pipeline did not curate directions.

reaction | equation | compartment | EC | gene rule | PMID
Biotinyl-5'-AMP:apo-[carboxylase] ligase (AMP-forming) | H(+) + AMP + Holo-[carboxylase] <=> biotinyl-5'-AMP + Apo-[carboxylase] | intracellular | 6.3.4.10, 6.3.4.11, 6.3.4.15, 6.3.4.9 | Cspa_c10980 | -
biotin:CoA ligase (AMP-forming) | H(+) + ATP + biotin <=> diphosphate(3-) + biotinyl-5'-AMP | intracellular | 6.2.1.11, 6.3.4.10, 6.3.4.11, 6.3.4.15, 6.3.4.9 | Cspa_c10980 | -
dethiobiotin:sulfur sulfurtransferase | 2 H(+) + dethiobiotin(1-) + 2 S-adenosyl-L-methionine + 2 e(-) + a sulfur acceptor <=> biotin + 2 5'-deoxyadenosine + 2 L-methionine zwitterion | intracellular | 2.8.1.6 | Cspa_c03400 or Cspa_c50510 | -
7,8-Diaminononanoate:carbon-dioxide cyclo-ligase | 3 H(+) + dethiobiotin(1-) + ADP + phosphate <=> 7,8-diaminononanoate cation + CO(2) + ATP | intracellular | 6.3.3.3 | Cspa_c50500 | -
glutaryl-[acp]-methyl-ester:malonyl-[acyl-carrier protein] C-acyltransferase (decarboxylating) | CO(2) + holo-[acyl-carrier protein] + 3-Ketopimeloyl-[acp] methyl ester <=> carboxyacetyl-[acyl-carrier protein] + Glutaryl-[acp] methyl ester | intracellular | 2.3.1.179, 2.3.1.41 | Cspa_c11660 or Cspa_c35910 | -
malonyl-[acyl-carrier protein]-methyl-ester:malonyl-[acyl-carrier protein] C-acyltransferase | CO(2) + holo-[acyl-carrier protein] + 3-Ketoglutaryl-[acp] methyl ester <=> carboxyacetyl-[acyl-carrier protein] + Malonyl-[acp] methyl ester | intracellular | 2.3.1.179, 2.3.1.41 | Cspa_c11660 or Cspa_c35910 | -
S-Adenosyl-L-methionine:8-amino-7-oxononanoate aminotransferase | 8-amino-7-oxononanoic acid zwitterion + S-adenosyl-L-methionine <=> 7,8-diaminononanoate cation + S-adenosyl-4-methylthio-2-oxobutanoate | intracellular | 2.6.1.62 | Cspa_c50490 | -
3-hydroxyglutaryl-[acp]-methyl-ester:NADP+ oxidoreductase | H(+) + NADPH + 3-Ketoglutaryl-[acp] methyl ester <=> NADP(+) + 3-Hydroxyglutaryl-[acp] methyl ester | intracellular | 1.1.1.100 | Cspa_c11650 or Cspa_c39800 or Cspa_c41830 | -
3-hydroxyglutaryl-[acp]-methyl-ester hydro-lyase | H2O + Enoylglutaryl-[acp] methyl ester <=> 3-Hydroxyglutaryl-[acp] methyl ester | intracellular | 4.2.1.59 | Cspa_c11680 | -
3-hydroxypimeloyl-[acp]-methyl-ester:NADP+ oxidoreductase | H(+) + NADPH + 3-Ketopimeloyl-[acp] methyl ester <=> NADP(+) + 3-Hydroxypimeloyl-[acp] methyl ester | intracellular | 1.1.1.100 | Cspa_c11650 or Cspa_c39800 or Cspa_c41830 | -
3-hydroxypimeloyl-[acp]-methyl-ester hydro-lyase | H2O + Enoylpimeloyl-[acp] methyl ester <=> 3-Hydroxypimeloyl-[acp] methyl ester | intracellular | 4.2.1.59 | Cspa_c11680 | -

Genes: Cspa_c10980, Cspa_c03400, Cspa_c50510, Cspa_c50500, Cspa_c50490, Cspa_c11650, Cspa_c39800, Cspa_c41830, Cspa_c11680, Cspa_c11660, Cspa_c35910

Subsystem: Biotin metabolism